metacyc_16_0_correct_with_REVERSE (sthiele/pyasp): sphingolipid biosynthesis (yeast)
Organism: an organism or community that the file does not name
5 reactions.
The model file names no subsystems; reactions are grouped by the subsystem or pathway that their identifiers have in BiGG, VMH, KEGG or MetaCyc, so a group may be only a fragment of its pathway.

1. ceramide synthase (RXN3O-328)
   4-hydroxysphinganine: C18H40NO3 + an aldehyde: → a phytoceramide: + 3 H+: H  (CCO-CYTOSOL)

2. RXN-12642
   NADP+: C21H25N7O17P3 + sphinganine (C20): C20H44NO2 ⇌ H+: H + NADPH: C21H26N7O17P3 + 3-dehydrosphinganine (C20): C20H42NO2  (CCO-CYTOSOL)

3. RXN3O-680
   H+: H + mannosyl-inositol-phosphorylceramide: C56H109NO18P + an inositol phosphate: C6H11O9P → mannosyl-diinositol-phosphorylceramide: C62H119NO26P2 + H2O: H2O  (CCO-CYTOSOL)

4. inositol phosphoceramide synthase (RXN3O-581)
   an alpha hydroxyphytoceramide: + an inositol phosphate: C6H11O9P → inositol-P-ceramide: C50H99NO13P  (CCO-CYTOSOL)

5. inositol phosphorylceramide mannosyltransferase (RXN3O-663)
   inositol-P-ceramide: C50H99NO13P + GDP-alpha-D-mannose: C16H23N5O16P2 → H+: H + mannosyl-inositol-phosphorylceramide: C56H109NO18P + GDP: C10H12N5O11P2  (CCO-CYTOSOL)